VITAMIN D METABOLISM in an organism or community that the file does not name
Subsystem of R_reduced_model_CF_WT_P4_Bio143 (LewisLabUCSD/iCHO3K), a genome-scale metabolic model of an organism or community that the file does not name. It holds 11 reactions and 6 genes.

1. 24R-Vitamin D-25-hydroxylase (D2)
   H+ + o2 + NADPH + 25-hydroxyvitamin d2 -> h2o + NADP+ + 24r,25-dihyoxyvitamin d2  (mitochondrion)
   Genes: LOC100751280 or LOC100760414

2. 1-alpha-Vitamin D-24,25-hydroxylase (D2)
   H+ + o2 + NADPH + 24r,25-dihyoxyvitamin d2 -> h2o + NADP+ + 1-alpha,24r,25-trihydroxyvitamin d2  (mitochondrion)
   Genes: LOC100751280 or LOC100760414

3. 1-alpha-Vitamin D-25-hydroxylase (D2)
   H+ + o2 + NADPH + 25-hydroxyvitamin d2 -> h2o + NADP+ + 1-alpha,25-dihydroxyvitamin d2  (mitochondrion)
   Genes: LOC100751280 or LOC100760414

4. 1-alpha,24R,25-Vitamin D-hydroxylase (D2)
   H+ + o2 + NADPH + 1-alpha,25-dihydroxyvitamin d2 -> h2o + NADP+ + 1-alpha,24r,25-trihydroxyvitamin d2  (mitochondrion)
   Genes: LOC100751280 or LOC100760414

5. Previtamin D3 formation
   cholesta-5,7-dien-3beta-ol <-> previtamin d3  (cytosol)

6. Vitamin D3 formation
   previtamin d3 <-> calciol; (+)-vitamin d3  (cytosol)

7. Vitamin D3 25-hydroxylase, EC 1.14.13.159
   H+ + o2 + NADPH + calciol; (+)-vitamin d3 -> h2o + NADP+ + 25-hydroxyvitamin d3  (cytosol)
   Genes: LOC100772751

8. 1-alpha hydroxylation of 25-hydroxy vitamin D
   H+ + o2 + NADPH + 25-hydroxyvitamin d3 -> h2o + NADP+ + 1-alpha,25-dihydroxyvitamin d3  (cytosol)
   Genes: LOC100751280 or LOC100760414

9. RE2240, EC 1.14.13.126
   H+ + o2 + NADPH + 25-hydroxyvitamin d3 -> h2o + NADP+ + 24r,25-dihydroxyvitamin d3  (cytosol)

10. Vitamin D-25-hydroxylase (D3), EC 1.14.13.159
   H+ + o2 + NADPH + calciol; (+)-vitamin d3 -> h2o + NADP+ + 25-hydroxyvitamin d3  (mitochondrion)
   Genes: LOC100751584 and Fdx1 and Fdxr

11. 24R-Vitamin D-25-hydroxylase (D3), EC 1.14.13.126
   H+ + o2 + NADPH + 25-hydroxyvitamin d3 -> h2o + NADP+ + 24r,25-dihydroxyvitamin d3  (mitochondrion)
   Genes: LOC100751280 or LOC100760414